One subsystem of model_uvarum (saranicolesousa/S4WC), a genome-scale metabolic model of an organism or community that the file does not name: 9 reactions and 11 genes.
The model file names no subsystems; reactions are grouped by the subsystem or pathway that their identifiers have in BiGG, VMH, KEGG or MetaCyc, so a group may be only a fragment of its pathway.

- Glycine + NAD+ + 5,6,7,8-Tetrahydrofolate -> CO2 + 5,10-Methylenetetrahydrofolate + NADH + Ammonium in the mitochondria. Glycine cleavage system  mitochondrial (EC 1.4.4.2, 1.8.1.4, 2.1.2.10), encoded by GCV1 [GMM40603.1] and GCV2 [GMM42701.1] and GCV3 [GMM42507.1] and LPD1 [GMM41329.1].
- L-Aspartate 4-semialdehyde + H+ + NADH -> L-Homoserine + NAD+ in the cytosol. Homoserine dehydrogenase  NADH   irreversible (EC 1.1.1.3), encoded by HOM6 [GMM40058.1].
- L-Alanine + Glyoxylate <-> Glycine + Pyruvate in the cytosol. Alanine glyoxylate aminotransferase  irreversible (EC 2.6.1.44), encoded by GMM41284.1.
- Acetyl-CoA + Glycine <-> L-2-Amino-3-oxobutanoate + CoA in the cytosol. Glycine C_Acetyltransferase (EC 2.3.1.29, 2.3.1.37), no gene assigned.
- L-Serine + 5,6,7,8-Tetrahydrofolate <-> Glycine + H2O + 5,10-Methylenetetrahydrofolate in the cytosol. Glycine hydroxymethyltransferase, reversible (EC 2.1.2.1), encoded by SHM2 [GMM41298.1].
- 3-Phospho-D-glycerate + NAD+ -> 3-Phosphohydroxypyruvate + H+ + NADH in the cytosol. Phosphoglycerate dehydrogenase (EC 1.1.1.95), encoded by SER33 [GMM39552.1].
- 3-Phosphohydroxypyruvate + L-Glutamate -> 2-Oxoglutarate + O-Phospho-L-serine in the cytosol. Phosphoserine transaminase (EC 2.6.1.52), encoded by SER1 [GMM42621.1].
- H2O + O-Phospho-L-serine -> Phosphate + L-Serine in the cytosol. Phosphoserine phosphatase (L-serine) (EC 3.1.3.3), encoded by SER2 [GMM39126.1].
- D-Serine -> Ammonium + Pyruvate in the cytosol. D-serine deaminase (EC 4.3.1.18), encoded by GMM41712.1.

Genes: GCV1, GCV2, GCV3, LPD1, SHM2, HOM6, GMM41284.1, SER33, SER1, GMM41712.1, SER2

Subsystem: Glycine and Serine Metabolism